GCA_002925905.1 (dienerlab/2026_strain_course): PWY-8440
Organism: an organism or community that the file does not name
17 reactions and 13 genes.

reaction | equation | compartment | EC | gene rule | PMID
Adenosine:phosphate alpha-D-ribosyltransferase | Phosphate + Adenosine <=> Adenine + Ribose 1-phosphate | cytosol | 2.4.2.1 | PRDB01000001_1_933 or PRDB01000005_1_138 or PRDB01000009_1_8 | -
Deoxyadenosine:orthophosphate ribosyltransferase | Phosphate + Deoxyadenosine <=> Adenine + deoxyribose-1-phosphate | cytosol | 2.4.2.1 | PRDB01000001_1_933 or PRDB01000005_1_138 or PRDB01000009_1_8 | -
Deoxyguanosine:orthophosphate ribosyltransferase | Phosphate + Deoxyguanosine <=> Guanine + deoxyribose-1-phosphate | cytosol | 2.4.2.2, 2.4.2.4 | PRDB01000001_1_931 or PRDB01000001_1_933 or PRDB01000005_1_138 or PRDB01000009_1_8 | -
guanosine:phosphate alpha-D-ribosyltransferase | Phosphate + Guanosine <=> Ribose 1-phosphate + Guanine | cytosol | 2.4.2.1 | PRDB01000001_1_933 or PRDB01000005_1_138 or PRDB01000009_1_8 | -
inosine:phosphate alpha-D-ribosyltransferase | Phosphate + Inosine <=> Ribose 1-phosphate + HYXN | cytosol | 2.4.2.1 | PRDB01000001_1_933 or PRDB01000005_1_138 or PRDB01000009_1_8 | -
Deoxyinosine:orthophosphate ribosyltransferase | Phosphate + Deoxyinosine <=> HYXN + deoxyribose-1-phosphate | cytosol | 2.4.2.2, 2.4.2.4 | PRDB01000001_1_931 or PRDB01000001_1_933 or PRDB01000005_1_138 or PRDB01000009_1_8 | -
deoxyuridine:orthophosphate 2-deoxy-D-ribosyltransferase | Phosphate + Deoxyuridine <=> Uracil + deoxyribose-1-phosphate | cytosol | 2.4.2.2, 2.4.2.4 | PRDB01000001_1_931 or PRDB01000001_1_933 or PRDB01000005_1_138 or PRDB01000009_1_8 | -
purine-nucleoside:phosphate ribosyltransferase | Phosphate + Nebularine <=> Ribose 1-phosphate + Purine | cytosol | 2.4.2.1 | PRDB01000001_1_933 or PRDB01000005_1_138 or PRDB01000009_1_8 | -
1,2-Ethanediol:NAD+ oxidoreductase | NAD + 1,2-Ethanediol <=> H+ + NADH + Glycolaldehyde | cytosol | 1.1.1.77 | PRDB01000001_1_326 or PRDB01000014_1_155 or PRDB01000020_1_113 | -
Propane-1,2-diol:NAD+ oxidoreductase | NAD + 1,2-Propanediol <=> H+ + NADH + L-Lactaldehyde | cytosol | 1.1.1.77 | PRDB01000001_1_326 or PRDB01000014_1_155 or PRDB01000020_1_113 | -
L-Fuculose-1-phosphate lactaldehyde-lyase | L-Fuculose1-phosphate <=> Glycerone-phosphate + L-Lactaldehyde | cytosol | 4.1.2.17 | PRDB01000004_1_49 or PRDB01000005_1_89 or PRDB01000015_1_48 or PRDB01000020_1_11 or PRDB01000020_1_12 | -
(S)-Propane-1,2-diol:NAD+ oxidoreductase | NAD + (2S)-propane-1,2-diol <=> H+ + NADH + L-Lactaldehyde | cytosol | 1.1.1.77 | PRDB01000001_1_326 or PRDB01000014_1_155 or PRDB01000020_1_113 | -
N-Ribosylnicotinamide:orthophosphate ribosyltransferase | Phosphate + N-Ribosylnicotinamide => H+ + Ribose 1-phosphate + Nicotinamide | cytosol | 2.4.2.1 | PRDB01000001_1_933 or PRDB01000005_1_138 or PRDB01000009_1_8 | -
Nicotinate D-ribonucleoside:orthophosphate ribosyltransferase | Phosphate + Nicotinate D-ribonucleoside => H+ + Ribose 1-phosphate + Niacin | cytosol | 2.4.2.1 | PRDB01000001_1_933 or PRDB01000005_1_138 or PRDB01000009_1_8 | -
Xanthosine:orthophosphate ribosyltransferase | Phosphate + Xanthosine => Ribose 1-phosphate + XAN | cytosol | 2.4.2.1 | PRDB01000001_1_933 or PRDB01000005_1_138 or PRDB01000009_1_8 | -
(R)-Propane-1,2-diol:NAD+ oxidoreductase | NAD + (R)-1,2-Propanediol <=> H+ + NADH + D-Lactaldehyde | cytosol | 1.1.1.77 | PRDB01000001_1_326 or PRDB01000014_1_155 or PRDB01000020_1_113 | -
ribose 1,5-bisphosphate isomerase | Ribose 1,5-bisphosphate <=> 2 H+ + D-Ribulose 1,5-bisphosphate | cytosol | 5.3.1.29 | PRDB01000025_1_27 | -

Genes: PRDB01000001_1_933, PRDB01000005_1_138, PRDB01000009_1_8, PRDB01000001_1_326, PRDB01000014_1_155, PRDB01000020_1_113, PRDB01000001_1_931, PRDB01000004_1_49, PRDB01000005_1_89, PRDB01000015_1_48, PRDB01000020_1_11, PRDB01000020_1_12, PRDB01000025_1_27